Path2Models BMID000000140969: Citrate cycle (TCA cycle)
Organism: Desulfitobacterium hafniense (strain Y51)
26 reactions and 41 genes.
The model assigns no subsystems; reactions are grouped by the KEGG pathway of their KEGG reaction, so a group may be only a fragment of its pathway. Arrows are two-way because the pipeline did not curate directions.

- H(+) + oxalatosuccinate(3-) <-> CO(2) + 2-oxoglutarate in the intracellular. oxalosuccinate carboxy-lyase (2-oxoglutarate-forming) (EC 1.1.1.41, 1.1.1.42, 4.1.1.-), encoded by DSY3882.
- NAD(+) + isocitrate(3-) <-> NADH(2-) + CO(2) + 2-oxoglutarate in the intracellular. Isocitrate:NAD+ oxidoreductase (decarboxylating) (EC 1.1.1.286, 1.1.1.41), encoded by DSY3882.
- 2 H(+) + CO(2) + 2 reduced ferredoxin + succinyl-CoA(5-) <-> CoA + 2 oxidized ferredoxin + 2-oxoglutarate in the intracellular. 2-oxoglutarate:ferredoxin oxidoreductase (decarboxylating) (EC 1.2.7.3), encoded by DSY2918 or DSY4139 or DSY4281.
- 2 H(+) + 2-oxoglutarate + Thiamine diphosphate <-> CO(2) + 3-Carboxy-1-hydroxypropyl-ThPP in the intracellular. R00621 (EC 1.2.4.2), encoded by DSY2918 or DSY4139 or DSY4281.
- [Dihydrolipoyllysine-residue succinyltransferase] S-succinyldihydrolipoyllysine + Thiamine diphosphate <-> 3-Carboxy-1-hydroxypropyl-ThPP + Enzyme N6-(lipoyl)lysine in the intracellular. R03316 (EC 1.2.4.2), encoded by DSY2918 or DSY4139 or DSY4281.
- H(+) + NADH(2-) + Enzyme N6-(lipoyl)lysine <-> dihydrolipoylprotein + NAD(+) in the intracellular. enzyme N6-(dihydrolipoyl)lysine:NAD+ oxidoreductase (EC 1.8.1.4), encoded by DSY2918 or DSY4139 or DSY4281.
- dihydrolipoylprotein + succinyl-CoA(5-) <-> CoA + [Dihydrolipoyllysine-residue succinyltransferase] S-succinyldihydrolipoyllysine in the intracellular. succinyl-CoA:enzyme N6-(dihydrolipoyl)lysine S-succinyltransferase (EC 2.3.1.61), encoded by DSY2918 or DSY4139 or DSY4281.
- dihydrolipoylprotein + acetyl-CoA(4-) <-> CoA + [Dihydrolipoyllysine-residue acetyltransferase] S-acetyldihydrolipoyllysine in the intracellular. acetyl-CoA:enzyme N6-(dihydrolipoyl)lysine S-acetyltransferase (EC 2.3.1.12), encoded by DSY2918 or DSY4139 or DSY4281.
- H(+) + [Dihydrolipoyllysine-residue acetyltransferase] S-acetyldihydrolipoyllysine + Thiamine diphosphate <-> 2-Hydroxyethyl-ThPP + Enzyme N6-(lipoyl)lysine in the intracellular. R03270 (EC 1.2.4.1), encoded by DSY2918 or DSY4139 or DSY4281.
- H(+) + H(+) + pyruvate + Thiamine diphosphate <-> CO(2) + 2-Hydroxyethyl-ThPP in the intracellular. pyruvate:thiamin diphosphate acetaldehydetransferase (decarboxylating) (EC 1.2.4.1, 2.2.1.6, 4.1.1.1), encoded by DSY1366 or DSY1367 or DSY2457 or DSY2458 or DSY2918 or DSY4139 or DSY4281.
- CO(2) + ADP + phosphoenolpyruvate <-> ATP + oxaloacetate in the intracellular. ATP:oxaloacetate carboxy-lyase (transphosphorylating;phosphoenolpyruvate-forming) (EC 4.1.1.49), encoded by DSY4203 or MetaCyc_GHT5_4275_MONOMER.
- H(+) + NADH(2-) + oxaloacetate <-> NAD(+) + (S)-malate in the intracellular. (S)-malate:NAD+ oxidoreductase (EC 1.1.1.299, 1.1.1.37, 1.1.1.38), encoded by DSY3584 or MetaCyc_GHT5_3656_MONOMER.
- H2O + fumarate(2-) <-> (S)-malate in the intracellular. (S)-malate hydro-lyase (fumarate-forming) (EC 4.2.1.2), encoded by DSY3229 or DSY3230 or MetaCyc_GHT5_3302_MONOMER.
- H(+) + oxaloacetate + GTP <-> CO(2) + GDP(2-) + phosphoenolpyruvate in the intracellular. GTP:oxaloacetate carboxy-lyase (adding GTP;phosphoenolpyruvate-forming) (EC 4.1.1.32), encoded by DSY4203.
- H(+) + CO(2) + reduced ferredoxin + acetyl-CoA(4-) <-> CoA + oxidized ferredoxin + pyruvate in the intracellular. pyruvate:ferredoxin 2-oxidoreductase (CoA-acetylating) (EC 1.2.7.-, 1.2.7.1), encoded by DSY0115 or DSY4888 or DSY0416 or DSY2918 or DSY3016 or DSY4139 or DSY4281 or DSY5006 or MetaCyc_GHT5_119_MONOMER or MetaCyc_GHT5_4962_MONOMER.
- pyruvate + ATP + bicarbonate <-> H(+) + oxaloacetate + ADP + phosphate in the intracellular. Pyruvate:carbon-dioxide ligase (ADP-forming) (EC 6.4.1.1), encoded by DSY2367 or MetaCyc_GHT5_2427_MONOMER.
- H(+) + CO(2) + phosphoenolpyruvate + IDP <-> ITP(3-) + oxaloacetate in the intracellular. ITP:oxaloacetate carboxy-lyase (adding ITP; phosphoenolpyruvate-forming) (EC 4.1.1.32, 4.1.1.49), encoded by DSY4203.
- H(+) + phosphate + IDP + succinyl-CoA(5-) <-> CoA + succinate(2-) + ITP(3-) in the intracellular. Succinate:CoA ligase (IDP-forming) (EC 6.2.1.4), encoded by DSY0245 or DSY0246 or DSY0982 or DSY0983 or DSY1925 or DSY1926.
- ADP + phosphate + succinyl-CoA(5-) <-> CoA + succinate(2-) + ATP in the intracellular. Succinate:CoA ligase (ADP-forming) (EC 6.2.1.4, 6.2.1.5), encoded by DSY0245 or DSY0246 or DSY0982 or DSY0983 or DSY1925 or DSY1926.
- H(+) + CoA + succinate(2-) + GTP <-> GDP(2-) + phosphate + succinyl-CoA(5-) in the intracellular. Succinate:CoA ligase (GDP-forming) (EC 6.2.1.4), encoded by DSY0245 or DSY0246 or DSY0982 or DSY0983 or DSY1925 or DSY1926.
- succinate(2-) + Ubiquinone <-> Ubiquinol + fumarate(2-) in the intracellular. Succinate:ubiquinone oxidoreductase (EC 1.3.5.1), encoded by DSY0735 or DSY0736 or DSY0737 or DSY2816 or DSY3139.
- H2O + acetyl-CoA(4-) + oxaloacetate <-> H(+) + CoA + citrate in the intracellular. acetyl-CoA:oxaloacetate C-acetyltransferase (thioester-hydrolysing) (EC 2.3.3.1, 2.3.3.3, 4.1.3.7), encoded by DSY1924 or DSY3038 or DSY3039 or DSY3040 or MetaCyc_GHT5_4499_MONOMER.
- H2O + cis-aconitate(3-) <-> citrate in the intracellular. citrate hydro-lyase (cis-aconitate-forming) (EC 4.2.1.3, 4.2.1.4), encoded by DSY4204.
- CoA + citrate + ATP <-> acetyl-CoA(4-) + oxaloacetate + ADP + phosphate in the intracellular. acetyl-CoA:oxaloacetate C-acetyltransferase [(pro-S)-carboxymethyl-forming, ADP-phosphorylating] (EC 2.3.3.8, 4.1.3.6), encoded by DSY1924 or DSY3038 or DSY3039 or DSY3040.
- H(+) + oxalatosuccinate(3-) + NADPH <-> NADP(+) + isocitrate(3-) in the intracellular. Isocitrate:NADP+ oxidoreductase (EC 1.1.1.42), encoded by DSY3882.
- H2O + cis-aconitate(3-) <-> isocitrate(3-) in the intracellular. isocitrate hydro-lyase (cis-aconitate-forming) (EC 4.2.1.3), encoded by DSY4204.

Genes: DSY2918, DSY4139, DSY4281, DSY4203, MetaCyc_GHT5_4275_MONOMER, DSY0245, DSY0246, DSY0982, DSY0983, DSY1925, DSY1926, DSY3882, DSY3229, DSY3230, MetaCyc_GHT5_3302_MONOMER, DSY4204, DSY3584, MetaCyc_GHT5_3656_MONOMER, DSY1366, DSY1367, DSY2457, DSY2458, DSY0115, DSY4888, DSY0416, DSY3016, DSY5006, MetaCyc_GHT5_119_MONOMER, MetaCyc_GHT5_4962_MONOMER, DSY2367, MetaCyc_GHT5_2427_MONOMER, DSY0735, DSY0736, DSY0737, DSY2816, DSY3139, DSY1924, DSY3038, DSY3039, DSY3040, MetaCyc_GHT5_4499_MONOMER